Valine, leucine, and isoleucine metabolism in Escherichia coli KTE2
Subsystem of AGORA2 Escherichia coli KTE2, a genome-scale metabolic model of Escherichia coli KTE2, version 2.01. It holds 33 reactions and 38 genes.

1. acyl-CoA dehydrogenase (Isobutiryl-CoA), EC 1.3.8.1
   2 isobutyryl-CoA(4-) + O2 => 2 2-Methylprop-2-enoyl-CoA + 2 H2O  (cytosol)
   Genes: WCA_RS16520

2. (2S)-alpha-Leucine 2,3-aminomutase
   L-leucine <=> (3R)-beta-Leucine  (cytosol)
   Genes: WCA_RS05220

3. dihydroxy-acid dehydratase (2,3-dihydroxy-3-methylbutanoate), EC 4.2.1.9
   (R)-2,3-Dihydroxy-3-methylbutanoate => 3-methyl-2-oxobutanoate + H2O  (cytosol)
   Genes: 1169324.3.4958.peg

4. 3-methyl-2-oxobutanoate synthase, EC 2.3.3.13, 4.1.3.12
   3-Carboxy-3-hydroxy-4-methylpentanoate + CoA + H+ <=> 3-methyl-2-oxobutanoate + Acetyl-CoA + H2O  (cytosol)
   Genes: 1169324.3.733.peg

5. Valine Transaminase, EC 2.6.1.42, 2.6.1.6
   2-Oxoglutarate + L-valine <=> 3-methyl-2-oxobutanoate + L-glutamate  (cytosol)
   Genes: 1169324.3.4957_18.peg

6. Valine-pyruvate aminotransferase, reversible, EC 2.6.1.66
   Pyruvate + L-valine <=> 3-methyl-2-oxobutanoate + L-alanine  (cytosol)
   Genes: 1169324.3.4746.peg

7. Isoleucine Transaminase, EC 2.6.1.42
   2-Oxoglutarate + L-isoleucine <=> 3-methyl-2-oxopentanoate + L-glutamate  (cytosol)
   Genes: 1169324.3.4957_18.peg

8. 2-oxoisovalerate dehydrogenase (acylating; 3-methyl-2-oxopentanoate), EC 1.2.1.25
   3-methyl-2-oxopentanoate + CoA + NAD+ => 2-methylbutanoyl-CoA(4-) + CO2 + NADH  (cytosol)

9. (S)-2-methylbutanoyl-CoA:oxygen 2,3-oxidoreductase, EC 1.3.8.1
   2 2-methylbutanoyl-CoA(4-) + O2 => 2 2-methylcrotonoyl-CoA(4-) + 2 H2O  (cytosol)
   Genes: WCA_RS16520

10. Leucine Transaminase, EC 2.6.1.42, 2.6.1.6, 2.6.1.67
   2-Oxoglutarate + L-leucine <=> 4-methyl-2-oxopentanoate + L-glutamate  (cytosol)
   Genes: 1169324.3.4957_18.peg

11. 2-oxoisovalerate dehydrogenase (acylating; 4-methyl-2-oxopentaoate), EC 1.2.1.25
   4-methyl-2-oxopentanoate + CoA + NAD+ <=> CO2 + Isovaleryl-CoA + NADH  (cytosol)

12. 3 hydroxyisobutyrate dehydrogenase, EC 1.1.1.31
   3-hydroxy-2-methylpropanoate + NAD+ => 2-methyl-3-oxopropanoate + H+ + NADH  (cytosol)
   Genes: WCA_RS20740 or WCA_RS04860

13. (2R,3S)-3-methylmalate:NAD+ oxidoreductase
   D-erythro-3-Methylmalate + NAD+ => 2-Oxobutanoate + CO2 + NADH  (cytosol)
   Genes: 1169324.3.732.peg

14. (S)-2-Aceto-2-hydroxybutanoate pyruvate-lyase (carboxylating), EC 2.2.1.6
   2-Oxobutanoate + Hydroxy ethyl Thiamin diphosphate <=> (S)-2-Aceto-2-hydroxybutanoate + Thiamine diphosphate  (cytosol)
   Genes: 1169324.3.4861_7.peg or 1169324.3.4862_6.peg or 1169324.3.4955_6.peg or 1169324.3.4956_7.peg or 1169324.3.738_6.peg or 1169324.3.739_7.peg

15. (S)-2-Aceto-2-hydroxybutanoate isomerase, EC 1.1.1.86, 5.4.99.3
   (S)-2-Aceto-2-hydroxybutanoate <=> (R)-3-Hydroxy-3-methyl-2-oxopentanoate  (cytosol)
   Genes: (WP_000024951.1 or WCA_RS21080) or (WCA_RS21080 or WP_000024951.1)

16. (R)-2,3-Dihydroxy-3-methylpentanoate:NADP+ oxidoreductase, EC 1.1.1.86
   (R)-2,3-Dihydroxy-3-methylpentanoate + NADP+ <=> (R)-3-Hydroxy-3-methyl-2-oxopentanoate + H+ + NADPH  (cytosol)
   Genes: (WCA_RS21080 or WP_000024951.1) or (WP_000024951.1 or WCA_RS21080)

17. ketol-acid reductoisomerase (2-Acetolactate), EC 1.1.1.86
   (S)-2-Aceto-2-hydroxybutanoate + H+ + NADPH <=> (R)-2,3-Dihydroxy-3-methylpentanoate + NADP+  (cytosol)
   Genes: 1169324.3.4961.peg

18. Dihydroxy-acid dehydratase (2,3-dihydroxy-3-methylpentanoate), EC 4.2.1.9
   (R)-2,3-Dihydroxy-3-methylpentanoate => 3-methyl-2-oxopentanoate + H2O  (cytosol)
   Genes: 1169324.3.4958.peg

19. pyruvatethiamin diphosphate acetaldehydetransferase, EC 2.2.1.6
   H+ + Pyruvate + Thiamine diphosphate => CO2 + Hydroxy ethyl Thiamin diphosphate  (cytosol)
   Genes: ((WCA_RS17340 or WP_001252744.1 or WCA_RS21585 or WCA_RS21105) and (WCA_RS17345 or WCA_RS21580 or WCA_RS21110)) or (WCA_RS17175 or WP_000003820.1) or WP_000168467.1

20. 2-Acetolactate pyruvate-lyase (carboxylating), EC 2.2.1.6
   (S)-2-Acetolactate + Thiamine diphosphate <=> Hydroxy ethyl Thiamin diphosphate + Pyruvate  (cytosol)
   Genes: 1169324.3.4861_7.peg or 1169324.3.4862_6.peg or 1169324.3.4955_6.peg or 1169324.3.4956_7.peg or 1169324.3.738_6.peg or 1169324.3.739_7.peg

21. acetolactate synthase, EC 2.2.1.6
   H+ + 2 Pyruvate => (S)-2-Acetolactate + CO2  (cytosol)
   Genes: WP_000168467.1

22. (S)-2-Acetolactate isomerase, EC 5.4.99.3, 1.1.1.86
   (S)-2-Acetolactate <=> 2-Oxo-3-hydroxyisovalerate  (cytosol)
   Genes: 1169324.3.4961.peg

23. ketol-acid reductoisomerase (2,3-dihydroxy-3-methylbutanoate), EC 1.1.1.86
   (R)-2,3-Dihydroxy-3-methylbutanoate + NADP+ <=> 2-Oxo-3-hydroxyisovalerate + H+ + NADPH  (cytosol)
   Genes: 1169324.3.4961.peg

24. ketol-acid reductoisomerase (2,3-dihydroxy-3-methylbutanoate), EC 1.1.1.86
   (R)-2,3-Dihydroxy-3-methylbutanoate + NADP+ <=> (S)-2-Acetolactate + H+ + NADPH  (cytosol)
   Genes: 1169324.3.4961.peg

25. Lipoamide synthase, EC 1.2.4.1
   S-Acetyldihydrolipoamide + Thiamine diphosphate => Hydroxy ethyl Thiamin diphosphate + lipoamide  (cytosol)
   Genes: WP_000003820.1 or WCA_RS17175

26. 3-isopropylmalate dehydrogenase (EC 1.1.1.85)
   3-Carboxy-2-hydroxy-4-methylpentanoate + NAD+ <=> 3-Carboxy-4-methyl-2-oxopentanoate + H+ + NADH  (cytosol)
   Genes: 1169324.3.732.peg

27. 2-Oxo-4-methyl-3-carboxypentanoate decarboxylation, EC 1.1.1.85
   3-Carboxy-4-methyl-2-oxopentanoate + H+ => 4-methyl-2-oxopentanoate + CO2  (cytosol)

28. 3-isopropylmalate dehydratase, EC 4.2.1.33
   3-Carboxy-2-hydroxy-4-methylpentanoate <=> 2-Isopropylmaleate + H2O  (cytosol)
   Genes: 1169324.3.730_16.peg or 1169324.3.731_15.peg

29. 2-isopropylmalate hydratase, EC 4.2.1.33
   2-Isopropylmaleate + H2O <=> 3-Carboxy-3-hydroxy-4-methylpentanoate  (cytosol)
   Genes: 1169324.3.730_16.peg or 1169324.3.731_15.peg

30. 2-Methylacetyl-CoA thiolase, EC 2.3.1.16
   2-methylacetoacetyl-CoA(4-) + CoA => Acetyl-CoA + Propanoyl-CoA  (cytosol)
   Genes: WCA_RS20745 or WP_000438702.1 or WCA_RS04855 or WP_000531919.1 or WCA_RS05435

31. Methylmalonyl Coenzyme A Decarboxylase, EC 4.1.1.9
   H+ + (S)-methylmalonyl-CoA(5-) => CO2 + Propanoyl-CoA  (cytosol)
   Genes: WCA_RS02085 or WP_000122074.1

32. (2R,3S)-2-methylmalyl-CoA hydro-lyase (2-methylfumaryl-CoA-forming)
   L-erythro-3-Methylmalyl-CoA <=> H2O + H+ + Mesaconyl-CoA  (cytosol)
   Genes: WCA_RS04860 or WCA_RS20740

33. methylmalonate-semialdehyde dehydrogenase (propanol), EC 1.2.1.27
   CoA + NAD+ + Propanal => H+ + NADH + Propanoyl-CoA  (cytosol)
   Genes: WCA_RS06490

Genes: WCA_RS21080, WP_000024951.1, 1169324.3.733.peg, 1169324.3.4861_7.peg, 1169324.3.4862_6.peg, 1169324.3.4955_6.peg, 1169324.3.4956_7.peg, 1169324.3.738_6.peg, 1169324.3.739_7.peg, WP_000168467.1, WCA_RS17340, WP_001252744.1, WCA_RS21585, WCA_RS21105, WCA_RS17345, WCA_RS21580, WCA_RS21110, WCA_RS17175, WP_000003820.1, WCA_RS16520, 1169324.3.4961.peg, WCA_RS05220, 1169324.3.4958.peg, WCA_RS20740, WCA_RS04860, 1169324.3.4957_18.peg, 1169324.3.732.peg, 1169324.3.730_16.peg, 1169324.3.731_15.peg, WCA_RS20745, WP_000438702.1, WCA_RS04855, WP_000531919.1, WCA_RS05435, WCA_RS02085, WP_000122074.1, WCA_RS06490, 1169324.3.4746.peg